Reactions with no subsystem in an organism or community that the file does not name (part 89 of 106)
Subsystem of modelKMX_Inulinase (edkerk/pcSecYeastSpecies), a genome-scale metabolic model of an organism or community that the file does not name. It holds 17131 reactions and 738 genes.

15655. r_KLMA_80059_peptide_translation
   665 ATP + 1330 H2O + 665 GTP + 35 Val-tRNA(Val) + 25 Ile-tRNA(Ile) + 21 Leu-tRNA(Leu) + 3 Trp-tRNA(Trp) + 7 Met-tRNA(Met) + 2 Cys-tRNA(Cys) + 6 His-tRNA(His) + 8 Tyr-tRNA(Tyr) + 34 Ala-tRNA(Ala) + 12 Asn-tRNA(Asn) + 7 Gln-tRNA(Gln) + 27 Gly-tRNA(Gly) + 25 Lys-tRNA(Lys) + 13 Phe-tRNA(Phe) + 12 Pro-tRNA(Pro) + 23 Ser-tRNA(Ser) + 23 Thr-tRNA(Thr) + 22 Asp-tRNA(Asp) + 11 s_0428 + 16 s_0748 → 1330 H+ + 665 ADP + 1330 phosphate + 665 GDP + 35 tRNA(Val), cytoplasmic + 25 tRNA(Ile), cytoplasmic + 21 tRNA(Leu), cytoplasmic + 3 tRNA(Trp), cytoplasmic + 7 tRNA(Met), cytoplasmic + 2 tRNA(Cys), cytoplasmic + 6 tRNA(His), cytoplasmic + 8 tRNA(Tyr), cytoplasmic + 34 tRNA(Ala), cytoplasmic + 12 tRNA(Asn), cytoplasmic + 7 tRNA(Gln), cytoplasmic + 27 tRNA(Gly), cytoplasmic + 25 tRNA(Lys), cytoplasmic + 13 tRNA(Phe), cytoplasmic + 12 tRNA(Pro), cytoplasmic + 23 tRNA(Ser), cytoplasmic + 23 tRNA(Thr), cytoplasmic + 22 tRNA(Asp), cytoplasmic + KLMA 80059 peptide + 11 s_1583 + 16 s_1591  (cytoplasm)

15656. r_KLMA_80061_peptide_translation
   1007 ATP + 2014 H2O + 1007 GTP + 43 Val-tRNA(Val) + 22 Ile-tRNA(Ile) + 54 Leu-tRNA(Leu) + 6 Trp-tRNA(Trp) + 8 Met-tRNA(Met) + 2 Cys-tRNA(Cys) + 13 His-tRNA(His) + 17 Tyr-tRNA(Tyr) + 32 Ala-tRNA(Ala) + 17 Asn-tRNA(Asn) + 25 Gln-tRNA(Gln) + 36 Gly-tRNA(Gly) + 22 Lys-tRNA(Lys) + 21 Phe-tRNA(Phe) + 32 Pro-tRNA(Pro) + 28 Ser-tRNA(Ser) + 22 Thr-tRNA(Thr) + 34 Asp-tRNA(Asp) + 33 s_0428 + 36 s_0748 → 2014 H+ + 1007 ADP + 2014 phosphate + 1007 GDP + 43 tRNA(Val), cytoplasmic + 22 tRNA(Ile), cytoplasmic + 54 tRNA(Leu), cytoplasmic + 6 tRNA(Trp), cytoplasmic + 8 tRNA(Met), cytoplasmic + 2 tRNA(Cys), cytoplasmic + 13 tRNA(His), cytoplasmic + 17 tRNA(Tyr), cytoplasmic + 32 tRNA(Ala), cytoplasmic + 17 tRNA(Asn), cytoplasmic + 25 tRNA(Gln), cytoplasmic + 36 tRNA(Gly), cytoplasmic + 22 tRNA(Lys), cytoplasmic + 21 tRNA(Phe), cytoplasmic + 32 tRNA(Pro), cytoplasmic + 28 tRNA(Ser), cytoplasmic + 22 tRNA(Thr), cytoplasmic + 34 tRNA(Asp), cytoplasmic + KLMA 80061 peptide + 33 s_1583 + 36 s_1591  (cytoplasm)

15657. r_KLMA_80062_peptide_translation
   1529 ATP + 3058 H2O + 1529 GTP + 33 Val-tRNA(Val) + 52 Ile-tRNA(Ile) + 61 Leu-tRNA(Leu) + 17 Trp-tRNA(Trp) + 21 Met-tRNA(Met) + 11 Cys-tRNA(Cys) + 21 His-tRNA(His) + 30 Tyr-tRNA(Tyr) + 33 Ala-tRNA(Ala) + 34 Asn-tRNA(Asn) + 27 Gln-tRNA(Gln) + 44 Gly-tRNA(Gly) + 60 Lys-tRNA(Lys) + 46 Phe-tRNA(Phe) + 24 Pro-tRNA(Pro) + 59 Ser-tRNA(Ser) + 37 Thr-tRNA(Thr) + 50 Asp-tRNA(Asp) + 45 s_0428 + 59 s_0748 → 3058 H+ + 1529 ADP + 3058 phosphate + 1529 GDP + 33 tRNA(Val), cytoplasmic + 52 tRNA(Ile), cytoplasmic + 61 tRNA(Leu), cytoplasmic + 17 tRNA(Trp), cytoplasmic + 21 tRNA(Met), cytoplasmic + 11 tRNA(Cys), cytoplasmic + 21 tRNA(His), cytoplasmic + 30 tRNA(Tyr), cytoplasmic + 33 tRNA(Ala), cytoplasmic + 34 tRNA(Asn), cytoplasmic + 27 tRNA(Gln), cytoplasmic + 44 tRNA(Gly), cytoplasmic + 60 tRNA(Lys), cytoplasmic + 46 tRNA(Phe), cytoplasmic + 24 tRNA(Pro), cytoplasmic + 59 tRNA(Ser), cytoplasmic + 37 tRNA(Thr), cytoplasmic + 50 tRNA(Asp), cytoplasmic + KLMA 80062 peptide + 45 s_1583 + 59 s_1591  (cytoplasm)

15658. r_KLMA_80063_peptide_translation
   1113 ATP + 2226 H2O + 1113 GTP + 19 Val-tRNA(Val) + 34 Ile-tRNA(Ile) + 49 Leu-tRNA(Leu) + 12 Trp-tRNA(Trp) + 15 Met-tRNA(Met) + 3 Cys-tRNA(Cys) + 13 His-tRNA(His) + 28 Tyr-tRNA(Tyr) + 32 Ala-tRNA(Ala) + 22 Asn-tRNA(Asn) + 15 Gln-tRNA(Gln) + 48 Gly-tRNA(Gly) + 41 Lys-tRNA(Lys) + 29 Phe-tRNA(Phe) + 35 Pro-tRNA(Pro) + 25 Ser-tRNA(Ser) + 36 Thr-tRNA(Thr) + 39 Asp-tRNA(Asp) + 19 s_0428 + 42 s_0748 → 2226 H+ + 1113 ADP + 2226 phosphate + 1113 GDP + 19 tRNA(Val), cytoplasmic + 34 tRNA(Ile), cytoplasmic + 49 tRNA(Leu), cytoplasmic + 12 tRNA(Trp), cytoplasmic + 15 tRNA(Met), cytoplasmic + 3 tRNA(Cys), cytoplasmic + 13 tRNA(His), cytoplasmic + 28 tRNA(Tyr), cytoplasmic + 32 tRNA(Ala), cytoplasmic + 22 tRNA(Asn), cytoplasmic + 15 tRNA(Gln), cytoplasmic + 48 tRNA(Gly), cytoplasmic + 41 tRNA(Lys), cytoplasmic + 29 tRNA(Phe), cytoplasmic + 35 tRNA(Pro), cytoplasmic + 25 tRNA(Ser), cytoplasmic + 36 tRNA(Thr), cytoplasmic + 39 tRNA(Asp), cytoplasmic + KLMA 80063 peptide + 19 s_1583 + 42 s_1591  (cytoplasm)

15659. r_KLMA_80064_peptide_translation
   1501 ATP + 3002 H2O + 1501 GTP + 40 Val-tRNA(Val) + 49 Ile-tRNA(Ile) + 61 Leu-tRNA(Leu) + 15 Trp-tRNA(Trp) + 19 Met-tRNA(Met) + 12 Cys-tRNA(Cys) + 18 His-tRNA(His) + 26 Tyr-tRNA(Tyr) + 37 Ala-tRNA(Ala) + 39 Asn-tRNA(Asn) + 30 Gln-tRNA(Gln) + 42 Gly-tRNA(Gly) + 59 Lys-tRNA(Lys) + 48 Phe-tRNA(Phe) + 26 Pro-tRNA(Pro) + 52 Ser-tRNA(Ser) + 31 Thr-tRNA(Thr) + 42 Asp-tRNA(Asp) + 36 s_0428 + 68 s_0748 → 3002 H+ + 1501 ADP + 3002 phosphate + 1501 GDP + 40 tRNA(Val), cytoplasmic + 49 tRNA(Ile), cytoplasmic + 61 tRNA(Leu), cytoplasmic + 15 tRNA(Trp), cytoplasmic + 19 tRNA(Met), cytoplasmic + 12 tRNA(Cys), cytoplasmic + 18 tRNA(His), cytoplasmic + 26 tRNA(Tyr), cytoplasmic + 37 tRNA(Ala), cytoplasmic + 39 tRNA(Asn), cytoplasmic + 30 tRNA(Gln), cytoplasmic + 42 tRNA(Gly), cytoplasmic + 59 tRNA(Lys), cytoplasmic + 48 tRNA(Phe), cytoplasmic + 26 tRNA(Pro), cytoplasmic + 52 tRNA(Ser), cytoplasmic + 31 tRNA(Thr), cytoplasmic + 42 tRNA(Asp), cytoplasmic + KLMA 80064 peptide + 36 s_1583 + 68 s_1591  (cytoplasm)

15660. r_KLMA_80066_peptide_translation
   1207 ATP + 2414 H2O + 1207 GTP + 40 Val-tRNA(Val) + 25 Ile-tRNA(Ile) + 57 Leu-tRNA(Leu) + 11 Trp-tRNA(Trp) + 9 Met-tRNA(Met) + 17 Cys-tRNA(Cys) + 13 His-tRNA(His) + 21 Tyr-tRNA(Tyr) + 46 Ala-tRNA(Ala) + 28 Asn-tRNA(Asn) + 30 Gln-tRNA(Gln) + 36 Gly-tRNA(Gly) + 30 Lys-tRNA(Lys) + 22 Phe-tRNA(Phe) + 32 Pro-tRNA(Pro) + 49 Ser-tRNA(Ser) + 36 Thr-tRNA(Thr) + 41 Asp-tRNA(Asp) + 25 s_0428 + 35 s_0748 → 2414 H+ + 1207 ADP + 2414 phosphate + 1207 GDP + 40 tRNA(Val), cytoplasmic + 25 tRNA(Ile), cytoplasmic + 57 tRNA(Leu), cytoplasmic + 11 tRNA(Trp), cytoplasmic + 9 tRNA(Met), cytoplasmic + 17 tRNA(Cys), cytoplasmic + 13 tRNA(His), cytoplasmic + 21 tRNA(Tyr), cytoplasmic + 46 tRNA(Ala), cytoplasmic + 28 tRNA(Asn), cytoplasmic + 30 tRNA(Gln), cytoplasmic + 36 tRNA(Gly), cytoplasmic + 30 tRNA(Lys), cytoplasmic + 22 tRNA(Phe), cytoplasmic + 32 tRNA(Pro), cytoplasmic + 49 tRNA(Ser), cytoplasmic + 36 tRNA(Thr), cytoplasmic + 41 tRNA(Asp), cytoplasmic + KLMA 80066 peptide + 25 s_1583 + 35 s_1591  (cytoplasm)

15661. r_KLMA_80068_peptide_translation
   631 ATP + 1262 H2O + 631 GTP + 25 Val-tRNA(Val) + 15 Ile-tRNA(Ile) + 24 Leu-tRNA(Leu) + 8 Trp-tRNA(Trp) + 9 Met-tRNA(Met) + 4 Cys-tRNA(Cys) + 4 His-tRNA(His) + 15 Tyr-tRNA(Tyr) + 22 Ala-tRNA(Ala) + 7 Asn-tRNA(Asn) + 11 Gln-tRNA(Gln) + 26 Gly-tRNA(Gly) + 21 Lys-tRNA(Lys) + 23 Phe-tRNA(Phe) + 13 Pro-tRNA(Pro) + 32 Ser-tRNA(Ser) + 21 Thr-tRNA(Thr) + 10 Asp-tRNA(Asp) + 15 s_0428 + 10 s_0748 → 1262 H+ + 631 ADP + 1262 phosphate + 631 GDP + 25 tRNA(Val), cytoplasmic + 15 tRNA(Ile), cytoplasmic + 24 tRNA(Leu), cytoplasmic + 8 tRNA(Trp), cytoplasmic + 9 tRNA(Met), cytoplasmic + 4 tRNA(Cys), cytoplasmic + 4 tRNA(His), cytoplasmic + 15 tRNA(Tyr), cytoplasmic + 22 tRNA(Ala), cytoplasmic + 7 tRNA(Asn), cytoplasmic + 11 tRNA(Gln), cytoplasmic + 26 tRNA(Gly), cytoplasmic + 21 tRNA(Lys), cytoplasmic + 23 tRNA(Phe), cytoplasmic + 13 tRNA(Pro), cytoplasmic + 32 tRNA(Ser), cytoplasmic + 21 tRNA(Thr), cytoplasmic + 10 tRNA(Asp), cytoplasmic + KLMA 80068 peptide + 15 s_1583 + 10 s_1591  (cytoplasm)

15662. r_KLMA_80071_peptide_translation
   1179 ATP + 2358 H2O + 1179 GTP + 26 Val-tRNA(Val) + 45 Ile-tRNA(Ile) + 58 Leu-tRNA(Leu) + 16 Trp-tRNA(Trp) + 19 Met-tRNA(Met) + 13 Cys-tRNA(Cys) + 9 His-tRNA(His) + 36 Tyr-tRNA(Tyr) + 45 Ala-tRNA(Ala) + 23 Asn-tRNA(Asn) + 15 Gln-tRNA(Gln) + 54 Gly-tRNA(Gly) + 20 Lys-tRNA(Lys) + 34 Phe-tRNA(Phe) + 24 Pro-tRNA(Pro) + 44 Ser-tRNA(Ser) + 32 Thr-tRNA(Thr) + 26 Asp-tRNA(Asp) + 21 s_0428 + 29 s_0748 → 2358 H+ + 1179 ADP + 2358 phosphate + 1179 GDP + 26 tRNA(Val), cytoplasmic + 45 tRNA(Ile), cytoplasmic + 58 tRNA(Leu), cytoplasmic + 16 tRNA(Trp), cytoplasmic + 19 tRNA(Met), cytoplasmic + 13 tRNA(Cys), cytoplasmic + 9 tRNA(His), cytoplasmic + 36 tRNA(Tyr), cytoplasmic + 45 tRNA(Ala), cytoplasmic + 23 tRNA(Asn), cytoplasmic + 15 tRNA(Gln), cytoplasmic + 54 tRNA(Gly), cytoplasmic + 20 tRNA(Lys), cytoplasmic + 34 tRNA(Phe), cytoplasmic + 24 tRNA(Pro), cytoplasmic + 44 tRNA(Ser), cytoplasmic + 32 tRNA(Thr), cytoplasmic + 26 tRNA(Asp), cytoplasmic + KLMA 80071 peptide + 21 s_1583 + 29 s_1591  (cytoplasm)

15663. r_KLMA_80074_peptide_translation
   1033 ATP + 2066 H2O + 1033 GTP + 29 Val-tRNA(Val) + 46 Ile-tRNA(Ile) + 58 Leu-tRNA(Leu) + 7 Trp-tRNA(Trp) + 16 Met-tRNA(Met) + 16 Cys-tRNA(Cys) + 8 His-tRNA(His) + 26 Tyr-tRNA(Tyr) + 27 Ala-tRNA(Ala) + 17 Asn-tRNA(Asn) + 22 Gln-tRNA(Gln) + 32 Gly-tRNA(Gly) + 24 Lys-tRNA(Lys) + 32 Phe-tRNA(Phe) + 14 Pro-tRNA(Pro) + 45 Ser-tRNA(Ser) + 39 Thr-tRNA(Thr) + 12 Asp-tRNA(Asp) + 19 s_0428 + 27 s_0748 → 2066 H+ + 1033 ADP + 2066 phosphate + 1033 GDP + 29 tRNA(Val), cytoplasmic + 46 tRNA(Ile), cytoplasmic + 58 tRNA(Leu), cytoplasmic + 7 tRNA(Trp), cytoplasmic + 16 tRNA(Met), cytoplasmic + 16 tRNA(Cys), cytoplasmic + 8 tRNA(His), cytoplasmic + 26 tRNA(Tyr), cytoplasmic + 27 tRNA(Ala), cytoplasmic + 17 tRNA(Asn), cytoplasmic + 22 tRNA(Gln), cytoplasmic + 32 tRNA(Gly), cytoplasmic + 24 tRNA(Lys), cytoplasmic + 32 tRNA(Phe), cytoplasmic + 14 tRNA(Pro), cytoplasmic + 45 tRNA(Ser), cytoplasmic + 39 tRNA(Thr), cytoplasmic + 12 tRNA(Asp), cytoplasmic + KLMA 80074 peptide + 19 s_1583 + 27 s_1591  (cytoplasm)

15664. r_KLMA_80099_peptide_translation
   755 ATP + 1510 H2O + 755 GTP + 26 Val-tRNA(Val) + 26 Ile-tRNA(Ile) + 18 Leu-tRNA(Leu) + 10 Met-tRNA(Met) + 5 Cys-tRNA(Cys) + 7 His-tRNA(His) + 8 Tyr-tRNA(Tyr) + 29 Ala-tRNA(Ala) + 12 Asn-tRNA(Asn) + 14 Gln-tRNA(Gln) + 36 Gly-tRNA(Gly) + 24 Lys-tRNA(Lys) + 17 Phe-tRNA(Phe) + 22 Pro-tRNA(Pro) + 35 Ser-tRNA(Ser) + 22 Thr-tRNA(Thr) + 20 Asp-tRNA(Asp) + 21 s_0428 + 25 s_0748 → 1510 H+ + 755 ADP + 1510 phosphate + 755 GDP + 26 tRNA(Val), cytoplasmic + 26 tRNA(Ile), cytoplasmic + 18 tRNA(Leu), cytoplasmic + 10 tRNA(Met), cytoplasmic + 5 tRNA(Cys), cytoplasmic + 7 tRNA(His), cytoplasmic + 8 tRNA(Tyr), cytoplasmic + 29 tRNA(Ala), cytoplasmic + 12 tRNA(Asn), cytoplasmic + 14 tRNA(Gln), cytoplasmic + 36 tRNA(Gly), cytoplasmic + 24 tRNA(Lys), cytoplasmic + 17 tRNA(Phe), cytoplasmic + 22 tRNA(Pro), cytoplasmic + 35 tRNA(Ser), cytoplasmic + 22 tRNA(Thr), cytoplasmic + 20 tRNA(Asp), cytoplasmic + KLMA 80099 peptide + 21 s_1583 + 25 s_1591  (cytoplasm)

15665. r_KLMA_80101_peptide_translation
   1145 ATP + 2290 H2O + 1145 GTP + 42 Val-tRNA(Val) + 44 Ile-tRNA(Ile) + 63 Leu-tRNA(Leu) + 6 Trp-tRNA(Trp) + 27 Met-tRNA(Met) + 3 Cys-tRNA(Cys) + 10 His-tRNA(His) + 23 Tyr-tRNA(Tyr) + 41 Ala-tRNA(Ala) + 17 Asn-tRNA(Asn) + 16 Gln-tRNA(Gln) + 51 Gly-tRNA(Gly) + 26 Lys-tRNA(Lys) + 34 Phe-tRNA(Phe) + 13 Pro-tRNA(Pro) + 51 Ser-tRNA(Ser) + 29 Thr-tRNA(Thr) + 15 Asp-tRNA(Asp) + 29 s_0428 + 32 s_0748 → 2290 H+ + 1145 ADP + 2290 phosphate + 1145 GDP + 42 tRNA(Val), cytoplasmic + 44 tRNA(Ile), cytoplasmic + 63 tRNA(Leu), cytoplasmic + 6 tRNA(Trp), cytoplasmic + 27 tRNA(Met), cytoplasmic + 3 tRNA(Cys), cytoplasmic + 10 tRNA(His), cytoplasmic + 23 tRNA(Tyr), cytoplasmic + 41 tRNA(Ala), cytoplasmic + 17 tRNA(Asn), cytoplasmic + 16 tRNA(Gln), cytoplasmic + 51 tRNA(Gly), cytoplasmic + 26 tRNA(Lys), cytoplasmic + 34 tRNA(Phe), cytoplasmic + 13 tRNA(Pro), cytoplasmic + 51 tRNA(Ser), cytoplasmic + 29 tRNA(Thr), cytoplasmic + 15 tRNA(Asp), cytoplasmic + KLMA 80101 peptide + 29 s_1583 + 32 s_1591  (cytoplasm)

15666. r_KLMA_80106_peptide_translation
   591 ATP + 1182 H2O + 591 GTP + 10 Val-tRNA(Val) + 22 Ile-tRNA(Ile) + 32 Leu-tRNA(Leu) + 4 Trp-tRNA(Trp) + 10 Met-tRNA(Met) + 2 Cys-tRNA(Cys) + 5 His-tRNA(His) + 13 Tyr-tRNA(Tyr) + 22 Ala-tRNA(Ala) + 11 Asn-tRNA(Asn) + 10 Gln-tRNA(Gln) + 21 Gly-tRNA(Gly) + 16 Lys-tRNA(Lys) + 15 Phe-tRNA(Phe) + 11 Pro-tRNA(Pro) + 27 Ser-tRNA(Ser) + 31 Thr-tRNA(Thr) + 9 Asp-tRNA(Asp) + 17 s_0428 + 7 s_0748 → 1182 H+ + 591 ADP + 1182 phosphate + 591 GDP + 10 tRNA(Val), cytoplasmic + 22 tRNA(Ile), cytoplasmic + 32 tRNA(Leu), cytoplasmic + 4 tRNA(Trp), cytoplasmic + 10 tRNA(Met), cytoplasmic + 2 tRNA(Cys), cytoplasmic + 5 tRNA(His), cytoplasmic + 13 tRNA(Tyr), cytoplasmic + 22 tRNA(Ala), cytoplasmic + 11 tRNA(Asn), cytoplasmic + 10 tRNA(Gln), cytoplasmic + 21 tRNA(Gly), cytoplasmic + 16 tRNA(Lys), cytoplasmic + 15 tRNA(Phe), cytoplasmic + 11 tRNA(Pro), cytoplasmic + 27 tRNA(Ser), cytoplasmic + 31 tRNA(Thr), cytoplasmic + 9 tRNA(Asp), cytoplasmic + KLMA 80106 peptide + 17 s_1583 + 7 s_1591  (cytoplasm)

15667. r_KLMA_80113_peptide_translation
   1113 ATP + 2226 H2O + 1113 GTP + 19 Val-tRNA(Val) + 34 Ile-tRNA(Ile) + 49 Leu-tRNA(Leu) + 12 Trp-tRNA(Trp) + 15 Met-tRNA(Met) + 3 Cys-tRNA(Cys) + 13 His-tRNA(His) + 28 Tyr-tRNA(Tyr) + 32 Ala-tRNA(Ala) + 22 Asn-tRNA(Asn) + 15 Gln-tRNA(Gln) + 48 Gly-tRNA(Gly) + 41 Lys-tRNA(Lys) + 29 Phe-tRNA(Phe) + 35 Pro-tRNA(Pro) + 25 Ser-tRNA(Ser) + 36 Thr-tRNA(Thr) + 39 Asp-tRNA(Asp) + 19 s_0428 + 42 s_0748 → 2226 H+ + 1113 ADP + 2226 phosphate + 1113 GDP + 19 tRNA(Val), cytoplasmic + 34 tRNA(Ile), cytoplasmic + 49 tRNA(Leu), cytoplasmic + 12 tRNA(Trp), cytoplasmic + 15 tRNA(Met), cytoplasmic + 3 tRNA(Cys), cytoplasmic + 13 tRNA(His), cytoplasmic + 28 tRNA(Tyr), cytoplasmic + 32 tRNA(Ala), cytoplasmic + 22 tRNA(Asn), cytoplasmic + 15 tRNA(Gln), cytoplasmic + 48 tRNA(Gly), cytoplasmic + 41 tRNA(Lys), cytoplasmic + 29 tRNA(Phe), cytoplasmic + 35 tRNA(Pro), cytoplasmic + 25 tRNA(Ser), cytoplasmic + 36 tRNA(Thr), cytoplasmic + 39 tRNA(Asp), cytoplasmic + KLMA 80113 peptide + 19 s_1583 + 42 s_1591  (cytoplasm)

15668. r_KLMA_80122_peptide_translation
   781 ATP + 1562 H2O + 781 GTP + 26 Val-tRNA(Val) + 31 Ile-tRNA(Ile) + 53 Leu-tRNA(Leu) + 7 Trp-tRNA(Trp) + 10 Met-tRNA(Met) + 4 Cys-tRNA(Cys) + 6 His-tRNA(His) + 15 Tyr-tRNA(Tyr) + 21 Ala-tRNA(Ala) + 19 Asn-tRNA(Asn) + 8 Gln-tRNA(Gln) + 33 Gly-tRNA(Gly) + 8 Lys-tRNA(Lys) + 27 Phe-tRNA(Phe) + 11 Pro-tRNA(Pro) + 31 Ser-tRNA(Ser) + 35 Thr-tRNA(Thr) + 15 Asp-tRNA(Asp) + 13 s_0428 + 17 s_0748 → 1562 H+ + 781 ADP + 1562 phosphate + 781 GDP + 26 tRNA(Val), cytoplasmic + 31 tRNA(Ile), cytoplasmic + 53 tRNA(Leu), cytoplasmic + 7 tRNA(Trp), cytoplasmic + 10 tRNA(Met), cytoplasmic + 4 tRNA(Cys), cytoplasmic + 6 tRNA(His), cytoplasmic + 15 tRNA(Tyr), cytoplasmic + 21 tRNA(Ala), cytoplasmic + 19 tRNA(Asn), cytoplasmic + 8 tRNA(Gln), cytoplasmic + 33 tRNA(Gly), cytoplasmic + 8 tRNA(Lys), cytoplasmic + 27 tRNA(Phe), cytoplasmic + 11 tRNA(Pro), cytoplasmic + 31 tRNA(Ser), cytoplasmic + 35 tRNA(Thr), cytoplasmic + 15 tRNA(Asp), cytoplasmic + KLMA 80122 peptide + 13 s_1583 + 17 s_1591  (cytoplasm)

15669. r_KLMA_80123_peptide_translation
   819 ATP + 1638 H2O + 819 GTP + 40 Val-tRNA(Val) + 25 Ile-tRNA(Ile) + 38 Leu-tRNA(Leu) + 9 Trp-tRNA(Trp) + 15 Met-tRNA(Met) + 9 Cys-tRNA(Cys) + 8 His-tRNA(His) + 25 Tyr-tRNA(Tyr) + 20 Ala-tRNA(Ala) + 10 Asn-tRNA(Asn) + 11 Gln-tRNA(Gln) + 21 Gly-tRNA(Gly) + 19 Lys-tRNA(Lys) + 23 Phe-tRNA(Phe) + 4 Pro-tRNA(Pro) + 37 Ser-tRNA(Ser) + 22 Thr-tRNA(Thr) + 22 Asp-tRNA(Asp) + 26 s_0428 + 25 s_0748 → 1638 H+ + 819 ADP + 1638 phosphate + 819 GDP + 40 tRNA(Val), cytoplasmic + 25 tRNA(Ile), cytoplasmic + 38 tRNA(Leu), cytoplasmic + 9 tRNA(Trp), cytoplasmic + 15 tRNA(Met), cytoplasmic + 9 tRNA(Cys), cytoplasmic + 8 tRNA(His), cytoplasmic + 25 tRNA(Tyr), cytoplasmic + 20 tRNA(Ala), cytoplasmic + 10 tRNA(Asn), cytoplasmic + 11 tRNA(Gln), cytoplasmic + 21 tRNA(Gly), cytoplasmic + 19 tRNA(Lys), cytoplasmic + 23 tRNA(Phe), cytoplasmic + 4 tRNA(Pro), cytoplasmic + 37 tRNA(Ser), cytoplasmic + 22 tRNA(Thr), cytoplasmic + 22 tRNA(Asp), cytoplasmic + KLMA 80123 peptide + 26 s_1583 + 25 s_1591  (cytoplasm)

15670. r_KLMA_80130_peptide_translation
   741 ATP + 1482 H2O + 741 GTP + 33 Val-tRNA(Val) + 24 Ile-tRNA(Ile) + 34 Leu-tRNA(Leu) + Trp-tRNA(Trp) + 5 Met-tRNA(Met) + 4 Cys-tRNA(Cys) + 5 His-tRNA(His) + 11 Tyr-tRNA(Tyr) + 34 Ala-tRNA(Ala) + 14 Asn-tRNA(Asn) + 14 Gln-tRNA(Gln) + 31 Gly-tRNA(Gly) + 25 Lys-tRNA(Lys) + 9 Phe-tRNA(Phe) + 16 Pro-tRNA(Pro) + 21 Ser-tRNA(Ser) + 24 Thr-tRNA(Thr) + 21 Asp-tRNA(Asp) + 19 s_0428 + 25 s_0748 → 1482 H+ + 741 ADP + 1482 phosphate + 741 GDP + 33 tRNA(Val), cytoplasmic + 24 tRNA(Ile), cytoplasmic + 34 tRNA(Leu), cytoplasmic + tRNA(Trp), cytoplasmic + 5 tRNA(Met), cytoplasmic + 4 tRNA(Cys), cytoplasmic + 5 tRNA(His), cytoplasmic + 11 tRNA(Tyr), cytoplasmic + 34 tRNA(Ala), cytoplasmic + 14 tRNA(Asn), cytoplasmic + 14 tRNA(Gln), cytoplasmic + 31 tRNA(Gly), cytoplasmic + 25 tRNA(Lys), cytoplasmic + 9 tRNA(Phe), cytoplasmic + 16 tRNA(Pro), cytoplasmic + 21 tRNA(Ser), cytoplasmic + 24 tRNA(Thr), cytoplasmic + 21 tRNA(Asp), cytoplasmic + KLMA 80130 peptide + 19 s_1583 + 25 s_1591  (cytoplasm)

15671. r_KLMA_80139_peptide_translation
   725 ATP + 1450 H2O + 725 GTP + 31 Val-tRNA(Val) + 27 Ile-tRNA(Ile) + 29 Leu-tRNA(Leu) + 2 Trp-tRNA(Trp) + 9 Met-tRNA(Met) + Cys-tRNA(Cys) + 7 His-tRNA(His) + 8 Tyr-tRNA(Tyr) + 31 Ala-tRNA(Ala) + 22 Asn-tRNA(Asn) + 9 Gln-tRNA(Gln) + 32 Gly-tRNA(Gly) + 29 Lys-tRNA(Lys) + 13 Phe-tRNA(Phe) + 13 Pro-tRNA(Pro) + 26 Ser-tRNA(Ser) + 20 Thr-tRNA(Thr) + 18 Asp-tRNA(Asp) + 13 s_0428 + 22 s_0748 → 1450 H+ + 725 ADP + 1450 phosphate + 725 GDP + 31 tRNA(Val), cytoplasmic + 27 tRNA(Ile), cytoplasmic + 29 tRNA(Leu), cytoplasmic + 2 tRNA(Trp), cytoplasmic + 9 tRNA(Met), cytoplasmic + tRNA(Cys), cytoplasmic + 7 tRNA(His), cytoplasmic + 8 tRNA(Tyr), cytoplasmic + 31 tRNA(Ala), cytoplasmic + 22 tRNA(Asn), cytoplasmic + 9 tRNA(Gln), cytoplasmic + 32 tRNA(Gly), cytoplasmic + 29 tRNA(Lys), cytoplasmic + 13 tRNA(Phe), cytoplasmic + 13 tRNA(Pro), cytoplasmic + 26 tRNA(Ser), cytoplasmic + 20 tRNA(Thr), cytoplasmic + 18 tRNA(Asp), cytoplasmic + KLMA 80139 peptide + 13 s_1583 + 22 s_1591  (cytoplasm)

15672. r_KLMA_80142_peptide_translation
   437 ATP + 874 H2O + 437 GTP + 16 Val-tRNA(Val) + 11 Ile-tRNA(Ile) + 26 Leu-tRNA(Leu) + Trp-tRNA(Trp) + 5 Met-tRNA(Met) + 7 Cys-tRNA(Cys) + 8 His-tRNA(His) + 6 Tyr-tRNA(Tyr) + 10 Ala-tRNA(Ala) + 18 Asn-tRNA(Asn) + 11 Gln-tRNA(Gln) + 10 Gly-tRNA(Gly) + 17 Lys-tRNA(Lys) + 8 Phe-tRNA(Phe) + 8 Pro-tRNA(Pro) + 15 Ser-tRNA(Ser) + 10 Thr-tRNA(Thr) + 14 Asp-tRNA(Asp) + 4 s_0428 + 13 s_0748 → 874 H+ + 437 ADP + 874 phosphate + 437 GDP + 16 tRNA(Val), cytoplasmic + 11 tRNA(Ile), cytoplasmic + 26 tRNA(Leu), cytoplasmic + tRNA(Trp), cytoplasmic + 5 tRNA(Met), cytoplasmic + 7 tRNA(Cys), cytoplasmic + 8 tRNA(His), cytoplasmic + 6 tRNA(Tyr), cytoplasmic + 10 tRNA(Ala), cytoplasmic + 18 tRNA(Asn), cytoplasmic + 11 tRNA(Gln), cytoplasmic + 10 tRNA(Gly), cytoplasmic + 17 tRNA(Lys), cytoplasmic + 8 tRNA(Phe), cytoplasmic + 8 tRNA(Pro), cytoplasmic + 15 tRNA(Ser), cytoplasmic + 10 tRNA(Thr), cytoplasmic + 14 tRNA(Asp), cytoplasmic + KLMA 80142 peptide + 4 s_1583 + 13 s_1591  (cytoplasm)

15673. r_KLMA_80149_peptide_translation
   1313 ATP + 2626 H2O + 1313 GTP + 42 Val-tRNA(Val) + 36 Ile-tRNA(Ile) + 58 Leu-tRNA(Leu) + 14 Trp-tRNA(Trp) + 8 Met-tRNA(Met) + 8 Cys-tRNA(Cys) + 15 His-tRNA(His) + 22 Tyr-tRNA(Tyr) + 47 Ala-tRNA(Ala) + 28 Asn-tRNA(Asn) + 23 Gln-tRNA(Gln) + 28 Gly-tRNA(Gly) + 41 Lys-tRNA(Lys) + 44 Phe-tRNA(Phe) + 35 Pro-tRNA(Pro) + 55 Ser-tRNA(Ser) + 42 Thr-tRNA(Thr) + 44 Asp-tRNA(Asp) + 25 s_0428 + 41 s_0748 → 2626 H+ + 1313 ADP + 2626 phosphate + 1313 GDP + 42 tRNA(Val), cytoplasmic + 36 tRNA(Ile), cytoplasmic + 58 tRNA(Leu), cytoplasmic + 14 tRNA(Trp), cytoplasmic + 8 tRNA(Met), cytoplasmic + 8 tRNA(Cys), cytoplasmic + 15 tRNA(His), cytoplasmic + 22 tRNA(Tyr), cytoplasmic + 47 tRNA(Ala), cytoplasmic + 28 tRNA(Asn), cytoplasmic + 23 tRNA(Gln), cytoplasmic + 28 tRNA(Gly), cytoplasmic + 41 tRNA(Lys), cytoplasmic + 44 tRNA(Phe), cytoplasmic + 35 tRNA(Pro), cytoplasmic + 55 tRNA(Ser), cytoplasmic + 42 tRNA(Thr), cytoplasmic + 44 tRNA(Asp), cytoplasmic + KLMA 80149 peptide + 25 s_1583 + 41 s_1591  (cytoplasm)

15674. r_KLMA_80151_peptide_translation
   1143 ATP + 2286 H2O + 1143 GTP + 30 Val-tRNA(Val) + 48 Ile-tRNA(Ile) + 58 Leu-tRNA(Leu) + 12 Trp-tRNA(Trp) + 11 Met-tRNA(Met) + 7 Cys-tRNA(Cys) + 8 His-tRNA(His) + 24 Tyr-tRNA(Tyr) + 30 Ala-tRNA(Ala) + 34 Asn-tRNA(Asn) + 9 Gln-tRNA(Gln) + 27 Gly-tRNA(Gly) + 48 Lys-tRNA(Lys) + 37 Phe-tRNA(Phe) + 22 Pro-tRNA(Pro) + 51 Ser-tRNA(Ser) + 27 Thr-tRNA(Thr) + 31 Asp-tRNA(Asp) + 28 s_0428 + 29 s_0748 → 2286 H+ + 1143 ADP + 2286 phosphate + 1143 GDP + 30 tRNA(Val), cytoplasmic + 48 tRNA(Ile), cytoplasmic + 58 tRNA(Leu), cytoplasmic + 12 tRNA(Trp), cytoplasmic + 11 tRNA(Met), cytoplasmic + 7 tRNA(Cys), cytoplasmic + 8 tRNA(His), cytoplasmic + 24 tRNA(Tyr), cytoplasmic + 30 tRNA(Ala), cytoplasmic + 34 tRNA(Asn), cytoplasmic + 9 tRNA(Gln), cytoplasmic + 27 tRNA(Gly), cytoplasmic + 48 tRNA(Lys), cytoplasmic + 37 tRNA(Phe), cytoplasmic + 22 tRNA(Pro), cytoplasmic + 51 tRNA(Ser), cytoplasmic + 27 tRNA(Thr), cytoplasmic + 31 tRNA(Asp), cytoplasmic + KLMA 80151 peptide + 28 s_1583 + 29 s_1591  (cytoplasm)

15675. r_KLMA_80153_peptide_translation
   1113 ATP + 2226 H2O + 1113 GTP + 19 Val-tRNA(Val) + 34 Ile-tRNA(Ile) + 49 Leu-tRNA(Leu) + 12 Trp-tRNA(Trp) + 15 Met-tRNA(Met) + 3 Cys-tRNA(Cys) + 13 His-tRNA(His) + 28 Tyr-tRNA(Tyr) + 32 Ala-tRNA(Ala) + 22 Asn-tRNA(Asn) + 15 Gln-tRNA(Gln) + 48 Gly-tRNA(Gly) + 41 Lys-tRNA(Lys) + 29 Phe-tRNA(Phe) + 35 Pro-tRNA(Pro) + 25 Ser-tRNA(Ser) + 36 Thr-tRNA(Thr) + 39 Asp-tRNA(Asp) + 19 s_0428 + 42 s_0748 → 2226 H+ + 1113 ADP + 2226 phosphate + 1113 GDP + 19 tRNA(Val), cytoplasmic + 34 tRNA(Ile), cytoplasmic + 49 tRNA(Leu), cytoplasmic + 12 tRNA(Trp), cytoplasmic + 15 tRNA(Met), cytoplasmic + 3 tRNA(Cys), cytoplasmic + 13 tRNA(His), cytoplasmic + 28 tRNA(Tyr), cytoplasmic + 32 tRNA(Ala), cytoplasmic + 22 tRNA(Asn), cytoplasmic + 15 tRNA(Gln), cytoplasmic + 48 tRNA(Gly), cytoplasmic + 41 tRNA(Lys), cytoplasmic + 29 tRNA(Phe), cytoplasmic + 35 tRNA(Pro), cytoplasmic + 25 tRNA(Ser), cytoplasmic + 36 tRNA(Thr), cytoplasmic + 39 tRNA(Asp), cytoplasmic + KLMA 80153 peptide + 19 s_1583 + 42 s_1591  (cytoplasm)

15676. r_KLMA_80159_peptide_translation
   303 ATP + 606 H2O + 303 GTP + 10 Val-tRNA(Val) + 8 Ile-tRNA(Ile) + 12 Leu-tRNA(Leu) + 6 Trp-tRNA(Trp) + 3 Met-tRNA(Met) + His-tRNA(His) + 5 Tyr-tRNA(Tyr) + 18 Ala-tRNA(Ala) + 3 Asn-tRNA(Asn) + 10 Gln-tRNA(Gln) + 10 Gly-tRNA(Gly) + 12 Lys-tRNA(Lys) + 2 Phe-tRNA(Phe) + 9 Pro-tRNA(Pro) + 14 Ser-tRNA(Ser) + 5 Thr-tRNA(Thr) + 6 Asp-tRNA(Asp) + 9 s_0428 + 8 s_0748 → 606 H+ + 303 ADP + 606 phosphate + 303 GDP + 10 tRNA(Val), cytoplasmic + 8 tRNA(Ile), cytoplasmic + 12 tRNA(Leu), cytoplasmic + 6 tRNA(Trp), cytoplasmic + 3 tRNA(Met), cytoplasmic + tRNA(His), cytoplasmic + 5 tRNA(Tyr), cytoplasmic + 18 tRNA(Ala), cytoplasmic + 3 tRNA(Asn), cytoplasmic + 10 tRNA(Gln), cytoplasmic + 10 tRNA(Gly), cytoplasmic + 12 tRNA(Lys), cytoplasmic + 2 tRNA(Phe), cytoplasmic + 9 tRNA(Pro), cytoplasmic + 14 tRNA(Ser), cytoplasmic + 5 tRNA(Thr), cytoplasmic + 6 tRNA(Asp), cytoplasmic + KLMA 80159 peptide + 9 s_1583 + 8 s_1591  (cytoplasm)

15677. r_KLMA_80165_peptide_translation
   781 ATP + 1562 H2O + 781 GTP + 23 Val-tRNA(Val) + 31 Ile-tRNA(Ile) + 46 Leu-tRNA(Leu) + Trp-tRNA(Trp) + 6 Met-tRNA(Met) + 6 Cys-tRNA(Cys) + 4 His-tRNA(His) + 16 Tyr-tRNA(Tyr) + 22 Ala-tRNA(Ala) + 23 Asn-tRNA(Asn) + 12 Gln-tRNA(Gln) + 21 Gly-tRNA(Gly) + 27 Lys-tRNA(Lys) + 11 Phe-tRNA(Phe) + 19 Pro-tRNA(Pro) + 23 Ser-tRNA(Ser) + 25 Thr-tRNA(Thr) + 25 Asp-tRNA(Asp) + 19 s_0428 + 30 s_0748 → 1562 H+ + 781 ADP + 1562 phosphate + 781 GDP + 23 tRNA(Val), cytoplasmic + 31 tRNA(Ile), cytoplasmic + 46 tRNA(Leu), cytoplasmic + tRNA(Trp), cytoplasmic + 6 tRNA(Met), cytoplasmic + 6 tRNA(Cys), cytoplasmic + 4 tRNA(His), cytoplasmic + 16 tRNA(Tyr), cytoplasmic + 22 tRNA(Ala), cytoplasmic + 23 tRNA(Asn), cytoplasmic + 12 tRNA(Gln), cytoplasmic + 21 tRNA(Gly), cytoplasmic + 27 tRNA(Lys), cytoplasmic + 11 tRNA(Phe), cytoplasmic + 19 tRNA(Pro), cytoplasmic + 23 tRNA(Ser), cytoplasmic + 25 tRNA(Thr), cytoplasmic + 25 tRNA(Asp), cytoplasmic + KLMA 80165 peptide + 19 s_1583 + 30 s_1591  (cytoplasm)

15678. r_KLMA_80174_peptide_translation
   1099 ATP + 2198 H2O + 1099 GTP + 39 Val-tRNA(Val) + 44 Ile-tRNA(Ile) + 55 Leu-tRNA(Leu) + 8 Trp-tRNA(Trp) + 20 Met-tRNA(Met) + 12 Cys-tRNA(Cys) + His-tRNA(His) + 24 Tyr-tRNA(Tyr) + 44 Ala-tRNA(Ala) + 17 Asn-tRNA(Asn) + 15 Gln-tRNA(Gln) + 45 Gly-tRNA(Gly) + 30 Lys-tRNA(Lys) + 34 Phe-tRNA(Phe) + 19 Pro-tRNA(Pro) + 48 Ser-tRNA(Ser) + 31 Thr-tRNA(Thr) + 22 Asp-tRNA(Asp) + 21 s_0428 + 20 s_0748 → 2198 H+ + 1099 ADP + 2198 phosphate + 1099 GDP + 39 tRNA(Val), cytoplasmic + 44 tRNA(Ile), cytoplasmic + 55 tRNA(Leu), cytoplasmic + 8 tRNA(Trp), cytoplasmic + 20 tRNA(Met), cytoplasmic + 12 tRNA(Cys), cytoplasmic + tRNA(His), cytoplasmic + 24 tRNA(Tyr), cytoplasmic + 44 tRNA(Ala), cytoplasmic + 17 tRNA(Asn), cytoplasmic + 15 tRNA(Gln), cytoplasmic + 45 tRNA(Gly), cytoplasmic + 30 tRNA(Lys), cytoplasmic + 34 tRNA(Phe), cytoplasmic + 19 tRNA(Pro), cytoplasmic + 48 tRNA(Ser), cytoplasmic + 31 tRNA(Thr), cytoplasmic + 22 tRNA(Asp), cytoplasmic + KLMA 80174 peptide + 21 s_1583 + 20 s_1591  (cytoplasm)

15679. r_KLMA_80178_peptide_translation
   1113 ATP + 2226 H2O + 1113 GTP + 19 Val-tRNA(Val) + 34 Ile-tRNA(Ile) + 49 Leu-tRNA(Leu) + 12 Trp-tRNA(Trp) + 15 Met-tRNA(Met) + 3 Cys-tRNA(Cys) + 13 His-tRNA(His) + 28 Tyr-tRNA(Tyr) + 32 Ala-tRNA(Ala) + 22 Asn-tRNA(Asn) + 15 Gln-tRNA(Gln) + 48 Gly-tRNA(Gly) + 41 Lys-tRNA(Lys) + 29 Phe-tRNA(Phe) + 35 Pro-tRNA(Pro) + 25 Ser-tRNA(Ser) + 36 Thr-tRNA(Thr) + 39 Asp-tRNA(Asp) + 19 s_0428 + 42 s_0748 → 2226 H+ + 1113 ADP + 2226 phosphate + 1113 GDP + 19 tRNA(Val), cytoplasmic + 34 tRNA(Ile), cytoplasmic + 49 tRNA(Leu), cytoplasmic + 12 tRNA(Trp), cytoplasmic + 15 tRNA(Met), cytoplasmic + 3 tRNA(Cys), cytoplasmic + 13 tRNA(His), cytoplasmic + 28 tRNA(Tyr), cytoplasmic + 32 tRNA(Ala), cytoplasmic + 22 tRNA(Asn), cytoplasmic + 15 tRNA(Gln), cytoplasmic + 48 tRNA(Gly), cytoplasmic + 41 tRNA(Lys), cytoplasmic + 29 tRNA(Phe), cytoplasmic + 35 tRNA(Pro), cytoplasmic + 25 tRNA(Ser), cytoplasmic + 36 tRNA(Thr), cytoplasmic + 39 tRNA(Asp), cytoplasmic + KLMA 80178 peptide + 19 s_1583 + 42 s_1591  (cytoplasm)

15680. r_KLMA_80179_peptide_translation
   1029 ATP + 2058 H2O + 1029 GTP + 38 Val-tRNA(Val) + 42 Ile-tRNA(Ile) + 54 Leu-tRNA(Leu) + 6 Trp-tRNA(Trp) + 14 Met-tRNA(Met) + 15 Cys-tRNA(Cys) + 4 His-tRNA(His) + 22 Tyr-tRNA(Tyr) + 25 Ala-tRNA(Ala) + 18 Asn-tRNA(Asn) + 7 Gln-tRNA(Gln) + 44 Gly-tRNA(Gly) + 28 Lys-tRNA(Lys) + 39 Phe-tRNA(Phe) + 16 Pro-tRNA(Pro) + 55 Ser-tRNA(Ser) + 33 Thr-tRNA(Thr) + 19 Asp-tRNA(Asp) + 14 s_0428 + 21 s_0748 → 2058 H+ + 1029 ADP + 2058 phosphate + 1029 GDP + 38 tRNA(Val), cytoplasmic + 42 tRNA(Ile), cytoplasmic + 54 tRNA(Leu), cytoplasmic + 6 tRNA(Trp), cytoplasmic + 14 tRNA(Met), cytoplasmic + 15 tRNA(Cys), cytoplasmic + 4 tRNA(His), cytoplasmic + 22 tRNA(Tyr), cytoplasmic + 25 tRNA(Ala), cytoplasmic + 18 tRNA(Asn), cytoplasmic + 7 tRNA(Gln), cytoplasmic + 44 tRNA(Gly), cytoplasmic + 28 tRNA(Lys), cytoplasmic + 39 tRNA(Phe), cytoplasmic + 16 tRNA(Pro), cytoplasmic + 55 tRNA(Ser), cytoplasmic + 33 tRNA(Thr), cytoplasmic + 19 tRNA(Asp), cytoplasmic + KLMA 80179 peptide + 14 s_1583 + 21 s_1591  (cytoplasm)

15681. r_KLMA_80180_peptide_translation
   1113 ATP + 2226 H2O + 1113 GTP + 19 Val-tRNA(Val) + 34 Ile-tRNA(Ile) + 49 Leu-tRNA(Leu) + 12 Trp-tRNA(Trp) + 15 Met-tRNA(Met) + 3 Cys-tRNA(Cys) + 13 His-tRNA(His) + 28 Tyr-tRNA(Tyr) + 32 Ala-tRNA(Ala) + 22 Asn-tRNA(Asn) + 15 Gln-tRNA(Gln) + 48 Gly-tRNA(Gly) + 41 Lys-tRNA(Lys) + 29 Phe-tRNA(Phe) + 35 Pro-tRNA(Pro) + 25 Ser-tRNA(Ser) + 36 Thr-tRNA(Thr) + 39 Asp-tRNA(Asp) + 19 s_0428 + 42 s_0748 → 2226 H+ + 1113 ADP + 2226 phosphate + 1113 GDP + 19 tRNA(Val), cytoplasmic + 34 tRNA(Ile), cytoplasmic + 49 tRNA(Leu), cytoplasmic + 12 tRNA(Trp), cytoplasmic + 15 tRNA(Met), cytoplasmic + 3 tRNA(Cys), cytoplasmic + 13 tRNA(His), cytoplasmic + 28 tRNA(Tyr), cytoplasmic + 32 tRNA(Ala), cytoplasmic + 22 tRNA(Asn), cytoplasmic + 15 tRNA(Gln), cytoplasmic + 48 tRNA(Gly), cytoplasmic + 41 tRNA(Lys), cytoplasmic + 29 tRNA(Phe), cytoplasmic + 35 tRNA(Pro), cytoplasmic + 25 tRNA(Ser), cytoplasmic + 36 tRNA(Thr), cytoplasmic + 39 tRNA(Asp), cytoplasmic + KLMA 80180 peptide + 19 s_1583 + 42 s_1591  (cytoplasm)

15682. r_KLMA_80185_peptide_translation
   627 ATP + 1254 H2O + 627 GTP + 18 Val-tRNA(Val) + 12 Ile-tRNA(Ile) + 22 Leu-tRNA(Leu) + 10 Trp-tRNA(Trp) + 6 Met-tRNA(Met) + 4 Cys-tRNA(Cys) + 2 His-tRNA(His) + 12 Tyr-tRNA(Tyr) + 34 Ala-tRNA(Ala) + 17 Asn-tRNA(Asn) + 11 Gln-tRNA(Gln) + 23 Gly-tRNA(Gly) + 17 Lys-tRNA(Lys) + 16 Phe-tRNA(Phe) + 7 Pro-tRNA(Pro) + 32 Ser-tRNA(Ser) + 22 Thr-tRNA(Thr) + 28 Asp-tRNA(Asp) + 5 s_0428 + 15 s_0748 → 1254 H+ + 627 ADP + 1254 phosphate + 627 GDP + 18 tRNA(Val), cytoplasmic + 12 tRNA(Ile), cytoplasmic + 22 tRNA(Leu), cytoplasmic + 10 tRNA(Trp), cytoplasmic + 6 tRNA(Met), cytoplasmic + 4 tRNA(Cys), cytoplasmic + 2 tRNA(His), cytoplasmic + 12 tRNA(Tyr), cytoplasmic + 34 tRNA(Ala), cytoplasmic + 17 tRNA(Asn), cytoplasmic + 11 tRNA(Gln), cytoplasmic + 23 tRNA(Gly), cytoplasmic + 17 tRNA(Lys), cytoplasmic + 16 tRNA(Phe), cytoplasmic + 7 tRNA(Pro), cytoplasmic + 32 tRNA(Ser), cytoplasmic + 22 tRNA(Thr), cytoplasmic + 28 tRNA(Asp), cytoplasmic + KLMA 80185 peptide + 5 s_1583 + 15 s_1591  (cytoplasm)

15683. r_KLMA_80197_peptide_translation
   3553 ATP + 7106 H2O + 3553 GTP + 85 Val-tRNA(Val) + 158 Ile-tRNA(Ile) + 189 Leu-tRNA(Leu) + 35 Trp-tRNA(Trp) + 36 Met-tRNA(Met) + 31 Cys-tRNA(Cys) + 35 His-tRNA(His) + 77 Tyr-tRNA(Tyr) + 82 Ala-tRNA(Ala) + 79 Asn-tRNA(Asn) + 69 Gln-tRNA(Gln) + 86 Gly-tRNA(Gly) + 92 Lys-tRNA(Lys) + 138 Phe-tRNA(Phe) + 75 Pro-tRNA(Pro) + 151 Ser-tRNA(Ser) + 103 Thr-tRNA(Thr) + 74 Asp-tRNA(Asp) + 89 s_0428 + 92 s_0748 → 7106 H+ + 3553 ADP + 7106 phosphate + 3553 GDP + 85 tRNA(Val), cytoplasmic + 158 tRNA(Ile), cytoplasmic + 189 tRNA(Leu), cytoplasmic + 35 tRNA(Trp), cytoplasmic + 36 tRNA(Met), cytoplasmic + 31 tRNA(Cys), cytoplasmic + 35 tRNA(His), cytoplasmic + 77 tRNA(Tyr), cytoplasmic + 82 tRNA(Ala), cytoplasmic + 79 tRNA(Asn), cytoplasmic + 69 tRNA(Gln), cytoplasmic + 86 tRNA(Gly), cytoplasmic + 92 tRNA(Lys), cytoplasmic + 138 tRNA(Phe), cytoplasmic + 75 tRNA(Pro), cytoplasmic + 151 tRNA(Ser), cytoplasmic + 103 tRNA(Thr), cytoplasmic + 74 tRNA(Asp), cytoplasmic + KLMA 80197 peptide + 89 s_1583 + 92 s_1591  (cytoplasm)

15684. r_KLMA_80200_peptide_translation
   1113 ATP + 2226 H2O + 1113 GTP + 19 Val-tRNA(Val) + 34 Ile-tRNA(Ile) + 49 Leu-tRNA(Leu) + 12 Trp-tRNA(Trp) + 15 Met-tRNA(Met) + 3 Cys-tRNA(Cys) + 13 His-tRNA(His) + 28 Tyr-tRNA(Tyr) + 32 Ala-tRNA(Ala) + 22 Asn-tRNA(Asn) + 15 Gln-tRNA(Gln) + 48 Gly-tRNA(Gly) + 41 Lys-tRNA(Lys) + 29 Phe-tRNA(Phe) + 35 Pro-tRNA(Pro) + 25 Ser-tRNA(Ser) + 36 Thr-tRNA(Thr) + 39 Asp-tRNA(Asp) + 19 s_0428 + 42 s_0748 → 2226 H+ + 1113 ADP + 2226 phosphate + 1113 GDP + 19 tRNA(Val), cytoplasmic + 34 tRNA(Ile), cytoplasmic + 49 tRNA(Leu), cytoplasmic + 12 tRNA(Trp), cytoplasmic + 15 tRNA(Met), cytoplasmic + 3 tRNA(Cys), cytoplasmic + 13 tRNA(His), cytoplasmic + 28 tRNA(Tyr), cytoplasmic + 32 tRNA(Ala), cytoplasmic + 22 tRNA(Asn), cytoplasmic + 15 tRNA(Gln), cytoplasmic + 48 tRNA(Gly), cytoplasmic + 41 tRNA(Lys), cytoplasmic + 29 tRNA(Phe), cytoplasmic + 35 tRNA(Pro), cytoplasmic + 25 tRNA(Ser), cytoplasmic + 36 tRNA(Thr), cytoplasmic + 39 tRNA(Asp), cytoplasmic + KLMA 80200 peptide + 19 s_1583 + 42 s_1591  (cytoplasm)

15685. r_KLMA_80204_peptide_translation
   693 ATP + 1386 H2O + 693 GTP + 32 Val-tRNA(Val) + 24 Ile-tRNA(Ile) + 36 Leu-tRNA(Leu) + 5 Trp-tRNA(Trp) + 7 Met-tRNA(Met) + 6 Cys-tRNA(Cys) + 3 His-tRNA(His) + 11 Tyr-tRNA(Tyr) + 22 Ala-tRNA(Ala) + 18 Asn-tRNA(Asn) + 10 Gln-tRNA(Gln) + 24 Gly-tRNA(Gly) + 26 Lys-tRNA(Lys) + 31 Phe-tRNA(Phe) + 10 Pro-tRNA(Pro) + 33 Ser-tRNA(Ser) + 18 Thr-tRNA(Thr) + 9 Asp-tRNA(Asp) + 7 s_0428 + 14 s_0748 → 1386 H+ + 693 ADP + 1386 phosphate + 693 GDP + 32 tRNA(Val), cytoplasmic + 24 tRNA(Ile), cytoplasmic + 36 tRNA(Leu), cytoplasmic + 5 tRNA(Trp), cytoplasmic + 7 tRNA(Met), cytoplasmic + 6 tRNA(Cys), cytoplasmic + 3 tRNA(His), cytoplasmic + 11 tRNA(Tyr), cytoplasmic + 22 tRNA(Ala), cytoplasmic + 18 tRNA(Asn), cytoplasmic + 10 tRNA(Gln), cytoplasmic + 24 tRNA(Gly), cytoplasmic + 26 tRNA(Lys), cytoplasmic + 31 tRNA(Phe), cytoplasmic + 10 tRNA(Pro), cytoplasmic + 33 tRNA(Ser), cytoplasmic + 18 tRNA(Thr), cytoplasmic + 9 tRNA(Asp), cytoplasmic + KLMA 80204 peptide + 7 s_1583 + 14 s_1591  (cytoplasm)

15686. r_KLMA_80208_peptide_translation
   1113 ATP + 2226 H2O + 1113 GTP + 19 Val-tRNA(Val) + 34 Ile-tRNA(Ile) + 49 Leu-tRNA(Leu) + 12 Trp-tRNA(Trp) + 15 Met-tRNA(Met) + 3 Cys-tRNA(Cys) + 13 His-tRNA(His) + 28 Tyr-tRNA(Tyr) + 32 Ala-tRNA(Ala) + 22 Asn-tRNA(Asn) + 15 Gln-tRNA(Gln) + 48 Gly-tRNA(Gly) + 41 Lys-tRNA(Lys) + 29 Phe-tRNA(Phe) + 35 Pro-tRNA(Pro) + 25 Ser-tRNA(Ser) + 36 Thr-tRNA(Thr) + 39 Asp-tRNA(Asp) + 19 s_0428 + 42 s_0748 → 2226 H+ + 1113 ADP + 2226 phosphate + 1113 GDP + 19 tRNA(Val), cytoplasmic + 34 tRNA(Ile), cytoplasmic + 49 tRNA(Leu), cytoplasmic + 12 tRNA(Trp), cytoplasmic + 15 tRNA(Met), cytoplasmic + 3 tRNA(Cys), cytoplasmic + 13 tRNA(His), cytoplasmic + 28 tRNA(Tyr), cytoplasmic + 32 tRNA(Ala), cytoplasmic + 22 tRNA(Asn), cytoplasmic + 15 tRNA(Gln), cytoplasmic + 48 tRNA(Gly), cytoplasmic + 41 tRNA(Lys), cytoplasmic + 29 tRNA(Phe), cytoplasmic + 35 tRNA(Pro), cytoplasmic + 25 tRNA(Ser), cytoplasmic + 36 tRNA(Thr), cytoplasmic + 39 tRNA(Asp), cytoplasmic + KLMA 80208 peptide + 19 s_1583 + 42 s_1591  (cytoplasm)

15687. r_KLMA_80221_peptide_translation
   547 ATP + 1094 H2O + 547 GTP + 29 Val-tRNA(Val) + 16 Ile-tRNA(Ile) + 25 Leu-tRNA(Leu) + Trp-tRNA(Trp) + 4 Met-tRNA(Met) + 5 Cys-tRNA(Cys) + 7 His-tRNA(His) + 7 Tyr-tRNA(Tyr) + 20 Ala-tRNA(Ala) + 9 Asn-tRNA(Asn) + 11 Gln-tRNA(Gln) + 20 Gly-tRNA(Gly) + 19 Lys-tRNA(Lys) + 12 Phe-tRNA(Phe) + 13 Pro-tRNA(Pro) + 21 Ser-tRNA(Ser) + 9 Thr-tRNA(Thr) + 18 Asp-tRNA(Asp) + 13 s_0428 + 14 s_0748 → 1094 H+ + 547 ADP + 1094 phosphate + 547 GDP + 29 tRNA(Val), cytoplasmic + 16 tRNA(Ile), cytoplasmic + 25 tRNA(Leu), cytoplasmic + tRNA(Trp), cytoplasmic + 4 tRNA(Met), cytoplasmic + 5 tRNA(Cys), cytoplasmic + 7 tRNA(His), cytoplasmic + 7 tRNA(Tyr), cytoplasmic + 20 tRNA(Ala), cytoplasmic + 9 tRNA(Asn), cytoplasmic + 11 tRNA(Gln), cytoplasmic + 20 tRNA(Gly), cytoplasmic + 19 tRNA(Lys), cytoplasmic + 12 tRNA(Phe), cytoplasmic + 13 tRNA(Pro), cytoplasmic + 21 tRNA(Ser), cytoplasmic + 9 tRNA(Thr), cytoplasmic + 18 tRNA(Asp), cytoplasmic + KLMA 80221 peptide + 13 s_1583 + 14 s_1591  (cytoplasm)

15688. r_KLMA_80225_peptide_translation
   1113 ATP + 2226 H2O + 1113 GTP + 19 Val-tRNA(Val) + 34 Ile-tRNA(Ile) + 49 Leu-tRNA(Leu) + 12 Trp-tRNA(Trp) + 15 Met-tRNA(Met) + 3 Cys-tRNA(Cys) + 13 His-tRNA(His) + 28 Tyr-tRNA(Tyr) + 32 Ala-tRNA(Ala) + 22 Asn-tRNA(Asn) + 15 Gln-tRNA(Gln) + 48 Gly-tRNA(Gly) + 41 Lys-tRNA(Lys) + 29 Phe-tRNA(Phe) + 35 Pro-tRNA(Pro) + 25 Ser-tRNA(Ser) + 36 Thr-tRNA(Thr) + 39 Asp-tRNA(Asp) + 19 s_0428 + 42 s_0748 → 2226 H+ + 1113 ADP + 2226 phosphate + 1113 GDP + 19 tRNA(Val), cytoplasmic + 34 tRNA(Ile), cytoplasmic + 49 tRNA(Leu), cytoplasmic + 12 tRNA(Trp), cytoplasmic + 15 tRNA(Met), cytoplasmic + 3 tRNA(Cys), cytoplasmic + 13 tRNA(His), cytoplasmic + 28 tRNA(Tyr), cytoplasmic + 32 tRNA(Ala), cytoplasmic + 22 tRNA(Asn), cytoplasmic + 15 tRNA(Gln), cytoplasmic + 48 tRNA(Gly), cytoplasmic + 41 tRNA(Lys), cytoplasmic + 29 tRNA(Phe), cytoplasmic + 35 tRNA(Pro), cytoplasmic + 25 tRNA(Ser), cytoplasmic + 36 tRNA(Thr), cytoplasmic + 39 tRNA(Asp), cytoplasmic + KLMA 80225 peptide + 19 s_1583 + 42 s_1591  (cytoplasm)

15689. r_KLMA_80229_peptide_translation
   251 ATP + 502 H2O + 251 GTP + 13 Val-tRNA(Val) + 8 Ile-tRNA(Ile) + 20 Leu-tRNA(Leu) + 2 Met-tRNA(Met) + Cys-tRNA(Cys) + 2 His-tRNA(His) + 2 Tyr-tRNA(Tyr) + 8 Ala-tRNA(Ala) + 8 Asn-tRNA(Asn) + 7 Gln-tRNA(Gln) + 6 Gly-tRNA(Gly) + 7 Lys-tRNA(Lys) + 15 Phe-tRNA(Phe) + 3 Pro-tRNA(Pro) + 12 Ser-tRNA(Ser) + 4 Thr-tRNA(Thr) + 2 Asp-tRNA(Asp) + 3 s_0428 + 2 s_0748 → 502 H+ + 251 ADP + 502 phosphate + 251 GDP + 13 tRNA(Val), cytoplasmic + 8 tRNA(Ile), cytoplasmic + 20 tRNA(Leu), cytoplasmic + 2 tRNA(Met), cytoplasmic + tRNA(Cys), cytoplasmic + 2 tRNA(His), cytoplasmic + 2 tRNA(Tyr), cytoplasmic + 8 tRNA(Ala), cytoplasmic + 8 tRNA(Asn), cytoplasmic + 7 tRNA(Gln), cytoplasmic + 6 tRNA(Gly), cytoplasmic + 7 tRNA(Lys), cytoplasmic + 15 tRNA(Phe), cytoplasmic + 3 tRNA(Pro), cytoplasmic + 12 tRNA(Ser), cytoplasmic + 4 tRNA(Thr), cytoplasmic + 2 tRNA(Asp), cytoplasmic + KLMA 80229 peptide + 3 s_1583 + 2 s_1591  (cytoplasm)

15690. r_KLMA_80233_peptide_translation
   1451 ATP + 2902 H2O + 1451 GTP + 45 Val-tRNA(Val) + 57 Ile-tRNA(Ile) + 77 Leu-tRNA(Leu) + 5 Trp-tRNA(Trp) + 21 Met-tRNA(Met) + 5 Cys-tRNA(Cys) + 10 His-tRNA(His) + 27 Tyr-tRNA(Tyr) + 40 Ala-tRNA(Ala) + 41 Asn-tRNA(Asn) + 17 Gln-tRNA(Gln) + 48 Gly-tRNA(Gly) + 45 Lys-tRNA(Lys) + 57 Phe-tRNA(Phe) + 36 Pro-tRNA(Pro) + 75 Ser-tRNA(Ser) + 37 Thr-tRNA(Thr) + 31 Asp-tRNA(Asp) + 25 s_0428 + 26 s_0748 → 2902 H+ + 1451 ADP + 2902 phosphate + 1451 GDP + 45 tRNA(Val), cytoplasmic + 57 tRNA(Ile), cytoplasmic + 77 tRNA(Leu), cytoplasmic + 5 tRNA(Trp), cytoplasmic + 21 tRNA(Met), cytoplasmic + 5 tRNA(Cys), cytoplasmic + 10 tRNA(His), cytoplasmic + 27 tRNA(Tyr), cytoplasmic + 40 tRNA(Ala), cytoplasmic + 41 tRNA(Asn), cytoplasmic + 17 tRNA(Gln), cytoplasmic + 48 tRNA(Gly), cytoplasmic + 45 tRNA(Lys), cytoplasmic + 57 tRNA(Phe), cytoplasmic + 36 tRNA(Pro), cytoplasmic + 75 tRNA(Ser), cytoplasmic + 37 tRNA(Thr), cytoplasmic + 31 tRNA(Asp), cytoplasmic + KLMA 80233 peptide + 25 s_1583 + 26 s_1591  (cytoplasm)